Cardiolipin Biosynthesis CL(18:1(9Z)/16:1(9Z)/18:0/20:3(11Z,14Z,17Z)) (SMP0214271)

Organism: Homo sapiens
Category: Metabolite Pathway / Metabolic

Summary:
Cardiolipin (CL) is an important component of the inner mitochondrial membrane where it constitutes about 20% of the total lipid composition. It is essential for the optimal function of numerous enzymes that are involved in mitochondrial energy metabolism (Wikipedia). Cardiolipin biosynthesis occurs mainly in the mitochondria, but there also exists an alternative synthesis route for CDP-diacylglycerol that takes place in the endoplasmic reticulum. This second route may supplement this pathway. All membrane-localized enzymes are coloured dark green in the image. First, dihydroxyacetone phosphate (or glycerone phosphate) from glycolysis is used by the cytosolic enzyme glycerol-3-phosphate dehydrogenase [NAD(+)] to synthesize sn-glycerol 3-phosphate. Second, the mitochondrial outer membrane enzyme glycerol-3-phosphate acyltransferase esterifies an acyl-group to the sn-1 position of sn-glycerol 3-phosphate to form 1-acyl-sn-glycerol 3-phosphate (lysophosphatidic acid or LPA). Third, the enzyme 1-acyl-sn-glycerol-3-phosphate acyltransferase converts LPA into phosphatidic acid (PA or 1,2-diacyl-sn-glycerol 3-phosphate) by esterifying an acyl-group to the sn-2 position of the glycerol backbone. PA is then transferred to the inner mitochondrial membrane to continue cardiolipin synthesis. Fourth, magnesium-dependent phosphatidate cytidylyltransferase catalyzes the conversion of PA into CDP-diacylglycerol. Fifth, CDP-diacylglycerol--glycerol-3-phosphate 3-phosphatidyltransferase synthesizes phosphatidylglycerophosphate (PGP). Sixth, phosphatidylglycerophosphatase and protein-tyrosine phosphatase dephosphorylates PGP to form phosphatidylglycerol (PG). Last, cardiolipin synthase catalyzes the synthesis of cardiolipin by transferring a phosphatidyl group from a second CDP-diacylglycerol to PG. It requires a divalent metal cation cofactor.

Proteins:
Glycerol-3-phosphate dehydrogenase [NAD(+)], cytoplasmic (GPD1, P21695); 1-Acyl-sn-glycerol-3-phosphate acyltransferase epsilon (AGPAT5, Q9NUQ2); Phosphatidate cytidylyltransferase 2 (CDS2, O95674); CDP-diacylglycerol--glycerol-3-phosphate 3-phosphatidyltransferase, mitochondrial (PGS1, Q32NB8); Phosphatidylglycerophosphatase and protein-tyrosine phosphatase 1 (PTPMT1, Q8WUK0); Cardiolipin synthase (CRLS1, Q9UJA2); Glycerol-3-phosphate acyltransferase

Genes in the diagram:
GPAM

Metabolites:
CDP-DG(18:1(9Z)/16:1(9Z)); Coenzyme A; Cytidine monophosphate; Cytidine triphosphate; Dihydroxyacetone phosphate; Glycerol 3-phosphate; Hydrogen Ion; LysoPA(18:1(9Z)/0:0); NAD; NADH; Oleoyl-CoA; PA(18:1(9Z)/16:1(9Z)); Palmitoleyl-CoA; PG(16:0/16:0); PGP(18:1(9Z)/16:1(9Z)); Phosphate; Pyrophosphate; Water

Reactions among these elements:
1. Dihydroxyacetone phosphate + NADH => Glycerol 3-phosphate + NAD; catalyst: Glycerol-3-phosphate dehydrogenase [NAD(+)], cytoplasmic (GPD1)
2. Oleoyl-CoA + Glycerol 3-phosphate => Coenzyme A + LysoPA(18:1(9Z)/0:0); catalyst: Glycerol-3-phosphate acyltransferase (GPAM), glycerol-3-phosphate acyltransferase
3. LysoPA(18:1(9Z)/0:0) + Palmitoleyl-CoA => PA(18:1(9Z)/16:1(9Z)) + Coenzyme A; catalyst: 1-Acyl-sn-glycerol-3-phosphate acyltransferase epsilon (AGPAT5)
4. Cytidine triphosphate + PA(18:1(9Z)/16:1(9Z)) => Pyrophosphate + CDP-DG(18:1(9Z)/16:1(9Z)); catalyst: Phosphatidate cytidylyltransferase 2 (CDS2)
5. CDP-DG(18:1(9Z)/16:1(9Z)) + Glycerol 3-phosphate => PGP(18:1(9Z)/16:1(9Z)) + Cytidine monophosphate; catalyst: CDP-diacylglycerol--glycerol-3-phosphate 3-phosphatidyltransferase, mitochondrial (PGS1)

References:
PMID 16678169, PMID 21173190, PMID 22409430, PMID 18238778, PMID 16460752, PMID 24549054, PMID 7772607, PMID 14702039, PMID 17974005